filtered-Reactions.tbl (DriesClose/Validation-PaRMMoSaHN): reductive glycine pathway of autotrophic CO2 fixation
Organism: an organism or community that the file does not name
7 reactions and 4 genes.

1. Acetate:CoA ligase (AMP-forming), EC 6.2.1.1
   ATP + CoA + Acetate => PPi + H+ + AMP + Acetyl-CoA  (cytosol)

2. ATP:acetate phosphotransferase, EC 2.7.2.1
   ATP + Acetate <=> ADP + Acetylphosphate  (cytosol)
   Genes: MAHDIM_11590 or MAHDIM_11595

3. ATP:acetate adenylyltransferase, EC 6.2.1.1
   ATP + Acetate => PPi + Acetyl adenylate  (cytosol)

4. acetyl adenylate:CoA acetyltransferase, EC 6.2.1.1
   CoA + Acetyl adenylate => H+ + AMP + Acetyl-CoA  (cytosol)

5. Formate:tetrahydrofolate ligase (ADP-forming), EC 6.3.4.3
   ATP + Formate + Tetrahydrofolate => Phosphate + ADP + 10-Formyltetrahydrofolate  (cytosol)
   Genes: MAHDIM_05765

6. 5,10-Methenyltetrahydrofolate 5-hydrolase(decyclizing), EC 3.5.4.9
   H2O + 5-10-Methenyltetrahydrofolate <=> H+ + 10-Formyltetrahydrofolate  (cytosol)
   Genes: MAHDIM_05015

7. 5,10-methylenetetrahydrofolate:NADP+ oxidoreductase, EC 1.5.1.5
   NADP + 5-10-Methylenetetrahydrofolate <=> NADPH + 5-10-Methenyltetrahydrofolate  (cytosol)
   Genes: MAHDIM_05015